# Cardiolipin Biosynthesis CL(a-13:0/a-17:0/a-17:0/a-15:0)[rac] (SMP0546009)

Organism: Bos taurus
Category: Metabolite Pathway / Metabolic
Propagated by homology from SMP0366208

## Description
Cardiolipin (CL) is an important component of the inner mitochondrial membrane where it constitutes about 20% of the total lipid composition. It is essential for the optimal function of numerous enzymes that are involved in mitochondrial energy metabolism (Wikipedia). Cardiolipin biosynthesis occurs mainly in the mitochondria, but there also exists an alternative synthesis route for CDP-diacylglycerol that takes place in the endoplasmic reticulum. This second route may supplement this pathway. All membrane-localized enzymes are coloured dark green in the image. First, dihydroxyacetone phosphate (or glycerone phosphate) from glycolysis is used by the cytosolic enzyme glycerol-3-phosphate dehydrogenase [NAD(+)] to synthesize sn-glycerol 3-phosphate. Second, the mitochondrial outer membrane enzyme glycerol-3-phosphate acyltransferase esterifies an acyl-group to the sn-1 position of sn-glycerol 3-phosphate to form 1-acyl-sn-glycerol 3-phosphate (lysophosphatidic acid or LPA). Third, the enzyme 1-acyl-sn-glycerol-3-phosphate acyltransferase converts LPA into phosphatidic acid (PA or 1,2-diacyl-sn-glycerol 3-phosphate) by esterifying an acyl-group to the sn-2 position of the glycerol backbone. PA is then transferred to the inner mitochondrial membrane to continue cardiolipin synthesis. Fourth, magnesium-dependent phosphatidate cytidylyltransferase catalyzes the conversion of PA into CDP-diacylglycerol. Fifth, CDP-diacylglycerol--glycerol-3-phosphate 3-phosphatidyltransferase synthesizes phosphatidylglycerophosphate (PGP). Sixth, phosphatidylglycerophosphatase and protein-tyrosine phosphatase dephosphorylates PGP to form phosphatidylglycerol (PG). Last, cardiolipin synthase catalyzes the synthesis of cardiolipin by transferring a phosphatidyl group from a second CDP-diacylglycerol to PG. It requires a divalent metal cation cofactor.

## Proteins
Glycerol-3-phosphate dehydrogenase [NAD(+)], cytoplasmic (GPD1, Q5EA88); Glycerol-3-phosphate dehydrogenase [NAD(+)], cytoplasmic (GPD1, Q2HJE6); Phosphatidate cytidylyltransferase 2 (CDS2, A0JNC1); CDP-diacylglycerol--glycerol-3-phosphate 3-phosphatidyltransferase, mitochondrial (PGS1, Q2KJ28); Glycerol-3-phosphate acyltransferase; 1-Acyl-sn-glycerol-3-phosphate acyltransferase epsilon; Phosphatidylglycerophosphatase and protein-tyrosine phosphatase 1; Cardiolipin synthase

## Genes in the diagram
GPAM, AGPAT4, PTPMT1, CRLS1

## Metabolites
Anteisoheptadecanoyl-CoA; Anteisotridecanoyl-CoA; CDP-DG(a-13:0/a-17:0); CDP-DG(a-17:0/a-15:0); Coenzyme A; Cytidine monophosphate; Cytidine triphosphate; Dihydroxyacetone phosphate; Glycerol 3-phosphate; Hydrogen Ion; LysoPA(a-13:0/0:0); NAD; NADH; PA(a-13:0/a-17:0); PG(16:0/16:0); PGP(a-13:0/a-17:0); Phosphate; Pyrophosphate; Water

## Reactions among these elements
1. Dihydroxyacetone phosphate + NADH => Glycerol 3-phosphate + NAD; catalyst: Glycerol-3-phosphate dehydrogenase [NAD(+)], cytoplasmic (GPD1)
2. Anteisotridecanoyl-CoA + Glycerol 3-phosphate => Coenzyme A + LysoPA(a-13:0/0:0); catalyst: Glycerol-3-phosphate acyltransferase
3. LysoPA(a-13:0/0:0) + Anteisoheptadecanoyl-CoA => PA(a-13:0/a-17:0) + Coenzyme A; catalyst: 1-Acyl-sn-glycerol-3-phosphate acyltransferase epsilon
4. Cytidine triphosphate + PA(a-13:0/a-17:0) => Pyrophosphate + CDP-DG(a-13:0/a-17:0); catalyst: Phosphatidate cytidylyltransferase 2
5. CDP-DG(a-13:0/a-17:0) + Glycerol 3-phosphate => PGP(a-13:0/a-17:0) + Cytidine monophosphate; catalyst: CDP-diacylglycerol--glycerol-3-phosphate 3-phosphatidyltransferase, mitochondrial

## References
PMID 16305752, PMID 16276094, PMID 19393038